One subsystem of AGORA2 Escherichia coli Jurua 20 10, a genome-scale metabolic model of Escherichia coli Jurua 20 10, version 2.01: 16 reactions and 18 genes.

1. ATP phosphoribosyltransferase, EC 2.4.2.17
   ATP + 5-Phospho-alpha-D-ribose 1-diphosphate => Diphosphate + 1-(5-Phosphoribosyl)-ATP  (cytosol)
   Genes: 1116000.3.2207_1.peg

2. phosphoribosyl-ATP pyrophosphatase, EC 3.6.1.31
   Water + 1-(5-Phosphoribosyl)-ATP => proton + Diphosphate + 1-(5-Phosphoribosyl)-AMP  (cytosol)
   Genes: 1116000.3.2214_5_4.peg

3. phosphoribosyl-AMP cyclohydrolase, EC 3.5.4.19
   Water + 1-(5-Phosphoribosyl)-AMP => 1-(5-Phosphoribosyl)-5-[(5-phosphoribosylamino)methylideneamino]imidazole-4-carboxamide  (cytosol)
   Genes: 1116000.3.2214_5_4.peg

4. 1-(5-phosphoribosyl)-5-[(5-phosphoribosylamino)methylideneamino)imidazole-4-carboxamide isomerase, EC 5.3.1.16
   1-(5-Phosphoribosyl)-5-[(5-phosphoribosylamino)methylideneamino]imidazole-4-carboxamide <=> 5-[(5-phospho-1-deoxyribulos-1-ylamino)methylideneamino]-1-(5-phosphoribosyl)imidazole-4-carboxamide  (cytosol)
   Genes: 1116000.3.2212_6.peg

5. Imidazole-glycerol-3-phosphate synthase, EC 2.4.2.-
   L-glutamine + 5-[(5-phospho-1-deoxyribulos-1-ylamino)methylideneamino]-1-(5-phosphoribosyl)imidazole-4-carboxamide => 5-Amino-1-(5-Phospho-D-ribosyl)imidazole-4-carboxamide + D-erythro-1-(Imidazol-4-yl)glycerol 3-phosphate + L-glutamate + proton  (cytosol)
   Genes: 1116000.3.2211_7.peg

6. imidazoleglycerol-phosphate dehydratase, EC 4.2.1.19
   D-erythro-1-(Imidazol-4-yl)glycerol 3-phosphate => Water + 3-(Imidazol-4-yl)-2-oxopropyl phosphate  (cytosol)
   Genes: 1116000.3.2210_11_8.peg

7. Histidinol-phosphate aminotransferase (EC 2.6.1.9)
   2-Oxoglutarate + L-Histidinol phosphate <=> L-glutamate + 3-(Imidazol-4-yl)-2-oxopropyl phosphate  (cytosol)
   Genes: 1116000.3.2209_9.peg

8. formimidoylglutamase, EC 3.5.3.8
   N-Formimidoyl-L-glutamate + Water + proton => Formamide + L-glutamate  (cytosol)
   Genes: ECJURUA2010_RS22745

9. histidinol-phosphatase, EC 3.1.3.15
   Water + L-Histidinol phosphate => L-Histidinol + hydrogenphosphate  (cytosol)
   Genes: 1116000.3.2210_11_8.peg

10. histidinol dehydrogenase, EC 1.1.1.23
   Water + L-Histidinol + 2 Nicotinamide adenine dinucleotide => 3 proton + L-histidine + 2 Nicotinamide adenine dinucleotide - reduced  (cytosol)
   Genes: 1116000.3.2208_15.peg

11. Histidine Decarboxylase, EC 4.1.1.22, 4.1.1.28
   proton + L-histidine => Carbon dioxide + Histamine  (cytosol)
   Genes: WP_001005579.1 or ECJURUA2010_RS22490

12. L-histidinol:NAD+ oxidoreductase
   L-Histidinol + Nicotinamide adenine dinucleotide <=> proton + L-Histidinal + Nicotinamide adenine dinucleotide - reduced  (cytosol)
   Genes: (WP_001356062.1 or ECJURUA2010_RS11210) or (ECJURUA2010_RS11210 or WP_001356062.1)

13. L-histidinal:NAD+ oxidoreductase
   Water + L-Histidinal + Nicotinamide adenine dinucleotide => 2 proton + L-histidine + Nicotinamide adenine dinucleotide - reduced  (cytosol)
   Genes: (WP_001356062.1 or ECJURUA2010_RS11210) or (WP_001356062.1 or ECJURUA2010_RS11210)

14. Imidazole Acetaldeyde Dehydrogenase, EC 1.2.1.3
   Water + imidazole-4-acetaldehyde + Nicotinamide adenine dinucleotide => 2 proton + imidazol-4-ylacetate + Nicotinamide adenine dinucleotide - reduced  (cytosol)
   Genes: WP_000153502.1 or WP_004032151.1 or WP_001075711.1 or WP_000115948.1

15. iad[c] amidohydrolase, EC 3.5.1.4
   Water + Indole-3-acetamide => indole-3-acetate + Ammonium  (cytosol)
   Genes: ECJURUA2010_RS00780

16. N-Formyl-L-aspartate amidohydrolase
   Water + N-Formyl-L-aspartate <=> L-aspartate + Formate  (cytosol)
   Genes: ECJURUA2010_RS09700

Subsystem: Histidine metabolism